One subsystem of EMBL GEMs Clostridium senegalense JC122 type strain JC122, a genome-scale metabolic model of Clostridium senegalense JC122 type strain JC122: 13 reactions and 15 genes.
The model file names no subsystems; reactions are grouped by the subsystem or pathway that their identifiers have in BiGG, VMH, KEGG or MetaCyc, so a group may be only a fragment of its pathway.

1. Aspartate kinase, EC 2.7.2.4
   L-Aspartate + ATP ⇌ 4-Phospho-L-aspartate + ADP  (cytosol)
   Genes: WP_010292720.1

2. Aspartate-semialdehyde dehydrogenase, EC 1.2.1.11
   L-Aspartate 4-semialdehyde + NADP+ + Phosphate ⇌ 4-Phospho-L-aspartate + H+ + NADPH  (cytosol)
   Genes: WP_010293107.1

3. Homoserine dehydrogenase (NADPH), EC 1.1.1.3
   L-Homoserine + NADP+ ⇌ L-Aspartate 4-semialdehyde + H+ + NADPH  (cytosol)

4. Dihydrodipicolinate synthase
   L-Aspartate 4-semialdehyde + Pyruvate → 2,3-Dihydrodipicolinate + H+ + 2 H2O  (cytosol)
   Genes: WP_010293108.1

5. Dihydrodipicolinate reductase (NADPH), EC 1.3.1.26
   2,3-Dihydrodipicolinate + H+ + NADPH → NADP+ + 2,3,4,5-Tetrahydrodipicolinate  (cytosol)
   Genes: WP_010293109.1

6. Tetrahydrodipicolinate succinylase, EC 2.3.1.117
   H2O + Succinyl-CoA + 2,3,4,5-Tetrahydrodipicolinate → CoA + N-Succinyl-2-L-amino-6-oxoheptanedioate  (cytosol)
   Genes: WP_010293113.1 or WP_026022224.1

7. Succinyldiaminopimelate transaminase, EC 2.6.1.17
   2-Oxoglutarate + N-Succinyl-LL-2,6-diaminoheptanedioate ⇌ L-Glutamate + N-Succinyl-2-L-amino-6-oxoheptanedioate  (cytosol)
   Genes: WP_010292840.1

8. Homoserine kinase, EC 2.7.1.39
   ATP + L-Homoserine → ADP + H+ + O-Phospho-L-homoserine  (cytosol)

9. Threonine synthase, EC 4.2.3.1
   H2O + O-Phospho-L-homoserine → Phosphate + L-Threonine  (cytosol)
   Genes: WP_010292925.1

10. Succinyl-diaminopimelate desuccinylase, EC 3.5.1.18
   H2O + N-Succinyl-LL-2,6-diaminoheptanedioate → LL-2,6-Diaminoheptanedioate + Succinate  (cytosol)
   Genes: WP_010293943.1 or WP_010294447.1 or WP_010294903.1

11. Diaminopimelate epimerase, EC 5.1.1.7
   LL-2,6-Diaminoheptanedioate ⇌ Meso-2,6-Diaminoheptanedioate  (cytosol)
   Genes: WP_026022189.1

12. Diaminopimelate decarboxylase, EC 4.1.1.20
   Meso-2,6-Diaminoheptanedioate + H+ → CO2 + L-Lysine  (cytosol)
   Genes: WP_010293421.1

13. Lysine decarboxylase, EC 4.1.1.18
   H+ + L-Lysine → 1,5-Diaminopentane + CO2  (cytosol)
   Genes: WP_010293044.1 or WP_010294004.1

Genes: WP_010293107.1, WP_010292720.1, WP_010293421.1, WP_026022189.1, WP_010293109.1, WP_010293108.1, WP_010293044.1, WP_010294004.1, WP_010293943.1, WP_010294447.1, WP_010294903.1, WP_010292840.1, WP_010293113.1, WP_026022224.1, WP_010292925.1

Subsystem: Threonine and Lysine Metabolism